One subsystem of 120959.22 (emmamglass/ProbioticsAndWomensHealth), a genome-scale metabolic model of Mycobacterium kubicae: 6 reactions and 10 genes.
The model file names no subsystems; reactions are grouped by the subsystem or pathway that their identifiers have in BiGG, VMH, KEGG or MetaCyc, so a group may be only a fragment of its pathway.
The model names genes by KEGG entries, such as synd:KR52_05995. These are probably homologs, not this organism's own genes.

- S-Adenosyl-L-methionine + Malonyl-CoA <-> Malonyl-CoA methyl ester + S-Adenosyl-homocysteine in the cytosol. S-Adenosyl-L-Methionine:Malonyl-Coa O-Methyltransferase (EC 2.1.1.197), encoded by synd:KR52_05995 or aym:YM304_13540 or hel:HELO_2167.
- Pimeloyl-CoA + L-Alanine + H+ <-> 8-Amino-7-oxononanoate + CoA + CO2 in the cytosol. 6-Carboxyhexanoyl-Coa:L-Alanine C-Carboxyhexanoyltransferase (Decarboxylating) (EC 2.3.1.47), encoded by plp:Ple7327_4588 or mkn:MKAN_27775.
- S-Adenosyl-L-methionine + 8-Amino-7-oxononanoate <-> 7-8-Diaminononanoate + S-Adenosyl-4-methylthio-2-oxobutanoate in the cytosol. 7,8-diaminonanoate transaminase (EC 2.6.1.62), encoded by mkn:MKAN_27770.
- ATP + CO2 + 7-8-Diaminononanoate -> Dethiobiotin + ADP + Phosphate + 3 H+ in the cytosol. 7,8-Diaminononanoate:carbon-dioxide cyclo-ligase (EC 6.3.3.3), encoded by mkn:MKAN_27780 or sgl:SG1466.
- BIOT + ATP -> Biotinyl-5-AMP + PPi in the cytosol. Biotin:CoA ligase (AMP-forming) (EC 6.2.1.11, 6.3.4.10, 6.3.4.11), encoded by mhad:B586_17635 or naj:B1756_13170.
- Apo-[carboxylase] + Biotinyl-5-AMP <-> AMP + 2 H+ + Holo-[carboxylase] in the cytosol. Biotinyl-5'-AMP:apo-[carboxylase] ligase (AMP-forming) (EC 6.3.4.10, 6.3.4.11, 6.3.4.15), encoded by mhad:B586_17635 or naj:B1756_13170.

Genes: synd:KR52_05995, aym:YM304_13540, hel:HELO_2167, plp:Ple7327_4588, mkn:MKAN_27775, mhad:B586_17635, naj:B1756_13170, mkn:MKAN_27770, mkn:MKAN_27780, sgl:SG1466

Subsystem: Biotin metabolism